Biosynthesis of cofactors - Pelagibacterium flavum (part 2 of 2)
KEGG pathway pem01240
Organism: Pelagibacterium flavum (Prokaryotes > Bacteria > Alphaproteobacteria > Pelagibacterium)
Derived from the reference map by orthology, which does not show that the pathway is active here.

Riboflavin biosynthesis, plants and bacteria, GTP => riboflavin/FMN/FAD (module M00125, partly present):
Step 8: Riboflavin => FMN. ATP + Riboflavin <=> ADP + FMN (R00549, EC 2.7.1.26). Catalysed by riboflavin kinase / FMN adenylyltransferase: OF122_16055.
Step 9: FMN => FAD. ATP + FMN <=> Diphosphate + FAD (R00161, EC 2.7.7.2). Catalysed by riboflavin kinase / FMN adenylyltransferase: OF122_16055.

Pimeloyl-ACP biosynthesis, BioC-BioH pathway, malonyl-ACP => pimeloyl-ACP (module M00572, partly present):
Step 1: Malonyl-[acyl-carrier protein] => Malonyl-[acp] methyl ester. Reaction R09543. No gene is listed for this step.
Step 2: Malonyl-[acp] methyl ester => 3-Ketoglutaryl-[acp] methyl ester. Malonyl-[acp] methyl ester + Malonyl-[acyl-carrier protein] <=> 3-Ketoglutaryl-[acp] methyl ester + CO2 + Acyl-carrier protein (R10115, EC 2.3.1.179, 2.3.1.41). Catalysed by 3-oxoacyl-[acyl-carrier-protein] synthase I: fabB (OF122_19605); 3-oxoacyl-[acyl-carrier-protein] synthase II: fabF (OF122_08465), fabF (OF122_13395).
Step 3: 3-Ketoglutaryl-[acp] methyl ester => 3-Hydroxyglutaryl-[acp] methyl ester. 3-Ketoglutaryl-[acp] methyl ester + NADPH + H+ <=> 3-Hydroxyglutaryl-[acp] methyl ester + NADP+ (R10116, EC 1.1.1.100). Catalysed by 3-oxoacyl-[acyl-carrier protein] reductase: fabG (OF122_13405).
Step 4: 3-Hydroxyglutaryl-[acp] methyl ester => Enoylglutaryl-[acp] methyl ester. 3-Hydroxyglutaryl-[acp] methyl ester <=> Enoylglutaryl-[acp] methyl ester + H2O (R10117, EC 4.2.1.59). Catalysed by 3-hydroxyacyl-[acyl-carrier-protein] dehydratase: fabZ (OF122_11025).
Step 5: Enoylglutaryl-[acp] methyl ester => Glutaryl-[acp] methyl ester. Enoylglutaryl-[acp] methyl ester + NADPH + H+ <=> Glutaryl-[acp] methyl ester + NADP+ (R10118, EC 1.3.1.10). Catalysed by enoyl-[acyl-carrier protein] reductase I: fabI (OF122_15485).
Step 6: Glutaryl-[acp] methyl ester => 3-Ketopimeloyl-[acp] methyl ester. Glutaryl-[acp] methyl ester + Malonyl-[acyl-carrier protein] <=> 3-Ketopimeloyl-[acp] methyl ester + CO2 + Acyl-carrier protein (R10119, EC 2.3.1.179, 2.3.1.41). Catalysed by 3-oxoacyl-[acyl-carrier-protein] synthase I: fabB; 3-oxoacyl-[acyl-carrier-protein] synthase II: fabF.
Step 7: 3-Ketopimeloyl-[acp] methyl ester => 3-Hydroxypimeloyl-[acp] methyl ester. 3-Ketopimeloyl-[acp] methyl ester + NADPH + H+ <=> 3-Hydroxypimeloyl-[acp] methyl ester + NADP+ (R10120, EC 1.1.1.100). Catalysed by 3-oxoacyl-[acyl-carrier protein] reductase: fabG.
Step 8: 3-Hydroxypimeloyl-[acp] methyl ester => Enoylpimeloyl-[acp] methyl ester. 3-Hydroxypimeloyl-[acp] methyl ester <=> Enoylpimeloyl-[acp] methyl ester + H2O (R10121, EC 4.2.1.59). Catalysed by 3-hydroxyacyl-[acyl-carrier-protein] dehydratase: fabZ.
Step 9: Enoylpimeloyl-[acp] methyl ester => Pimeloyl-[acyl-carrier protein] methyl ester. Enoylpimeloyl-[acp] methyl ester + NADPH + H+ <=> Pimeloyl-[acyl-carrier protein] methyl ester + NADP+ (R10122, EC 1.3.1.10). Catalysed by enoyl-[acyl-carrier protein] reductase I: fabI.
Step 10: Pimeloyl-[acyl-carrier protein] methyl ester => Pimeloyl-[acyl-carrier protein]. Reaction R09725. No gene is listed for this step.

Ubiquinone biosynthesis, O2-independent, prokaryotes, chorismate (+ polyprenyl-PP) => ubiquinol (module M00989, partly present):
Step 1: Chorismate <=> 4-Hydroxybenzoate. Reaction R01302. No gene is listed for this step.
Step 2: 4-Hydroxybenzoate + all-trans-Polyprenyl diphosphate => 4-Hydroxy-3-polyprenylbenzoate. all-trans-Polyprenyl diphosphate + 4-Hydroxybenzoate <=> 4-Hydroxy-3-polyprenylbenzoate + Diphosphate (R05000, EC 2.5.1.39). Catalysed by 4-hydroxybenzoate polyprenyltransferase: ubiA (OF122_15975).
Step 3: 4-Hydroxy-3-polyprenylbenzoate => 2-Polyprenylphenol. 2-Polyprenylphenol + CO2 <=> 4-Hydroxy-3-polyprenylbenzoate (R04985, EC 4.1.1.98). Catalysed by 4-hydroxy-3-polyprenylbenzoate decarboxylase: OF122_14115; flavin prenyltransferase: OF122_14110.
Step 4: 2-Polyprenylphenol => 2-Polyprenyl-6-hydroxyphenol. 2-Polyprenylphenol + Prephenate + Acceptor <=> 2-Polyprenyl-6-hydroxyphenol + Phenylpyruvate + CO2 + Reduced acceptor (R13439, EC 1.97.1.15). Catalysed by 2-(all-trans-polyprenyl)phenol 6-hydroxylase (prephenate) UbiU: OF122_14125; 2-(all-trans-polyprenyl)phenol 6-hydroxylase (prephenate) UbiV: OF122_14130.
Step 5: 2-Polyprenyl-6-hydroxyphenol => 2-Polyprenyl-6-methoxyphenol. 2-Polyprenyl-6-hydroxyphenol + S-Adenosyl-L-methionine <=> 2-Polyprenyl-6-methoxyphenol + S-Adenosyl-L-homocysteine (R08769, EC 2.1.1.222). Catalysed by 2-polyprenyl-6-hydroxyphenyl methylase / 3-demethylubiquinone-9 3-methyltransferase: ubiG (OF122_03360).
Step 6: 2-Polyprenyl-6-methoxyphenol => 2-Methoxy-6-all-trans-polyprenyl-1,4-benzoquinol. 2-Polyprenyl-6-methoxyphenol + Prephenate + Acceptor <=> 2-Methoxy-6-all-trans-polyprenyl-1,4-benzoquinol + Phenylpyruvate + CO2 + Reduced acceptor (R13440, EC 1.97.1.15). Catalysed by 2-(all-trans-polyprenyl)phenol 6-hydroxylase (prephenate) UbiU: OF122_14125; 2-(all-trans-polyprenyl)phenol 6-hydroxylase (prephenate) UbiV: OF122_14130.
Step 7: 2-Methoxy-6-all-trans-polyprenyl-1,4-benzoquinol => 5-Methoxy-2-methyl-3-(all-trans-polyprenyl)benzene-1,4-diol. S-Adenosyl-L-methionine + 2-Methoxy-6-all-trans-polyprenyl-1,4-benzoquinol <=> S-Adenosyl-L-homocysteine + 5-Methoxy-2-methyl-3-(all-trans-polyprenyl)benzene-1,4-diol (R09737, EC 2.1.1.201). Catalysed by demethylmenaquinone methyltransferase / 2-methoxy-6-polyprenyl-1,4-benzoquinol methylase: ubiE (OF122_19640).
Step 8: 5-Methoxy-2-methyl-3-(all-trans-polyprenyl)benzene-1,4-diol => 3-Demethylubiquinol. 5-Methoxy-2-methyl-3-(all-trans-polyprenyl)benzene-1,4-diol + Prephenate + Acceptor <=> 3-Demethylubiquinol + Phenylpyruvate + CO2 + Reduced acceptor (R13441, EC 1.97.1.15). Catalysed by 2-(all-trans-polyprenyl)phenol 6-hydroxylase (prephenate) UbiU: OF122_14125; 2-(all-trans-polyprenyl)phenol 6-hydroxylase (prephenate) UbiV: OF122_14130.
Step 9: 3-Demethylubiquinol => Ubiquinol. S-Adenosyl-L-methionine + 3-Demethylubiquinol <=> S-Adenosyl-L-homocysteine + Ubiquinol (R12657, EC 2.1.1.64). Catalysed by 2-polyprenyl-6-hydroxyphenyl methylase / 3-demethylubiquinone-9 3-methyltransferase: ubiG.

De novo pyrimidine biosynthesis, glutamine (+ PRPP) => UMP (module M00051, partly present):
Step 1: L-Glutamine => Carbamoyl phosphate. 2 ATP + L-Glutamine + HCO3- + H2O <=> 2 ADP + Orthophosphate + L-Glutamate + Carbamoyl phosphate (R00575, EC 6.3.5.5). Catalysed by carbamoyl-phosphate synthase large subunit: carB (OF122_06305); carbamoyl-phosphate synthase small subunit: carA (OF122_06365).
Step 2: Carbamoyl phosphate => N-Carbamoyl-L-aspartate. Carbamoyl phosphate + L-Aspartate <=> Orthophosphate + N-Carbamoyl-L-aspartate (R01397, EC 2.1.3.2). Catalysed by aspartate carbamoyltransferase catalytic subunit: OF122_09695.
Step 3: N-Carbamoyl-L-aspartate => (S)-Dihydroorotate. (S)-Dihydroorotate + H2O <=> N-Carbamoyl-L-aspartate (R01993, EC 3.5.2.3). Catalysed by dihydroorotase: pyrC (OF122_09690), OF122_15590, OF122_18565.
Step 4: (S)-Dihydroorotate => Orotate. (S)-Dihydroorotate + Quinone <=> Orotate + Hydroquinone (R01868, EC 1.3.5.2). Catalysed by dihydroorotate dehydrogenase: OF122_16510.
Step 5: Orotate + 5-Phospho-alpha-D-ribose 1-diphosphate => Orotidine 5'-phosphate. Orotidine 5'-phosphate + Diphosphate <=> Orotate + 5-Phospho-alpha-D-ribose 1-diphosphate (R01870, EC 2.4.2.10). Catalysed by orotate phosphoribosyltransferase: pyrE (OF122_11925).
Step 6: Orotidine 5'-phosphate => UMP. Orotidine 5'-phosphate <=> UMP + CO2 (R00965, EC 4.1.1.23). Catalysed by orotidine-5'-phosphate decarboxylase: pyrF (OF122_00435).

Pyridoxal phosphate biosynthesis, erythrose-4P => pyridoxal-P (module M00124, partly present):
Step 1: D-Erythrose 4-phosphate <=> 4-Phospho-D-erythronate. Reaction R01825. No gene is listed for this step.
Step 2: 4-Phospho-D-erythronate <=> 2-Oxo-3-hydroxy-4-phosphobutanoate. Reaction R04210. No gene is listed for this step.
Step 3: 2-Oxo-3-hydroxy-4-phosphobutanoate <=> O-Phospho-4-hydroxy-L-threonine. O-Phospho-4-hydroxy-L-threonine + 2-Oxoglutarate <=> 2-Oxo-3-hydroxy-4-phosphobutanoate + L-Glutamate (R05085, EC 2.6.1.52). Catalysed by phosphoserine aminotransferase: OF122_04625.
Step 4: O-Phospho-4-hydroxy-L-threonine => 2-Amino-3-oxo-4-phosphonooxybutyrate. O-Phospho-4-hydroxy-L-threonine + NAD+ <=> 2-Amino-3-oxo-4-phosphonooxybutyrate + NADH + H+ (R05681, EC 1.1.1.262). Catalysed by 4-hydroxythreonine-4-phosphate dehydrogenase: pdxA (OF122_13370).
Step 5: 2-Amino-3-oxo-4-phosphonooxybutyrate => 3-Amino-2-oxopropyl phosphate. 2-Amino-3-oxo-4-phosphonooxybutyrate <=> 3-Amino-2-oxopropyl phosphate + CO2 (R07406, EC 1.1.1.262). Catalysed by 4-hydroxythreonine-4-phosphate dehydrogenase: pdxA.
Step 6: 3-Amino-2-oxopropyl phosphate => Pyridoxine phosphate. 3-Amino-2-oxopropyl phosphate + 1-Deoxy-D-xylulose 5-phosphate <=> Pyridoxine phosphate + Orthophosphate + 2 H2O (R05838, EC 2.6.99.2). Catalysed by pyridoxine 5-phosphate synthase: OF122_07990.
Step 7: Pyridoxine phosphate => Pyridoxal phosphate. Pyridoxine phosphate + Oxygen <=> Hydrogen peroxide + Pyridoxal phosphate (R00278, EC 1.4.3.5). Catalysed by pyridoxamine 5'-phosphate oxidase: pdxH (OF122_15420).

C1-unit interconversion, prokaryotes (module M00140, partly present):
Step 1: Tetrahydrofolate => 5,10-Methylenetetrahydrofolate. 5,10-Methylenetetrahydrofolate + Glycine + H2O <=> Tetrahydrofolate + L-Serine (R00945, EC 2.1.2.1). Catalysed by glycine hydroxymethyltransferase: OF122_11820.
Step 2: 5,10-Methylenetetrahydrofolate <=> 5,10-Methenyltetrahydrofolate. 5,10-Methylenetetrahydrofolate + NADP+ <=> 5,10-Methenyltetrahydrofolate + NADPH (R01220, EC 1.5.1.5). Catalysed by methylenetetrahydrofolate dehydrogenase (NADP+) / methenyltetrahydrofolate cyclohydrolase: folD (OF122_05440).
Step 3: 5,10-Methenyltetrahydrofolate <=> 10-Formyltetrahydrofolate. 5,10-Methenyltetrahydrofolate + H2O <=> 10-Formyltetrahydrofolate + H+ (R01655, EC 3.5.4.9). Catalysed by methylenetetrahydrofolate dehydrogenase (NADP+) / methenyltetrahydrofolate cyclohydrolase: folD.
Step 4: 10-Formyltetrahydrofolate => Tetrahydrofolate. Reaction R00943. No gene is listed for this step.

Pantothenate biosynthesis, valine/L-aspartate => pantothenate (module M00119, partly present):
Step 1: L-Valine <=> 3-Methyl-2-oxobutanoic acid. L-Valine + 2-Oxoglutarate <=> 3-Methyl-2-oxobutanoic acid + L-Glutamate (R01214, EC 2.6.1.42). Catalysed by branched-chain amino acid aminotransferase: OF122_06060.
Step 2: 3-Methyl-2-oxobutanoic acid => 2-Dehydropantoate. 5,10-Methylenetetrahydrofolate + 3-Methyl-2-oxobutanoic acid + H2O <=> Tetrahydrofolate + 2-Dehydropantoate (R01226, EC 2.1.2.11). Catalysed by 3-methyl-2-oxobutanoate hydroxymethyltransferase: panB (OF122_09150).
Step 3: 2-Dehydropantoate => (R)-Pantoate. Reaction R02472. No gene is listed for this step.
Step 4: New starting compound: L-Aspartate => beta-Alanine. Reaction R00489. No gene is listed for this step.
Step 5: (R)-Pantoate + beta-Alanine => Pantothenate. ATP + (R)-Pantoate + beta-Alanine <=> AMP + Diphosphate + Pantothenate (R02473, EC 6.3.2.1). Catalysed by pantoate--beta-alanine ligase: panC (OF122_09155).

Further reactions:
* 4-Amino-5-hydroxymethyl-2-methylpyrimidine diphosphate + 2-(2-Carboxy-4-methylthiazol-5-yl)ethyl phosphate => Thiamin monophosphate. 4-Amino-5-hydroxymethyl-2-methylpyrimidine diphosphate + 2-(2-Carboxy-4-methylthiazol-5-yl)ethyl phosphate <=> Thiamin monophosphate + Diphosphate + CO2 (R10712, EC 2.5.1.3). Catalysed by thiamine-phosphate pyrophosphorylase: OF122_04405.
* Demethylmenaquinol => Menaquinol. Demethylmenaquinol + S-Adenosyl-L-methionine <=> Menaquinol + S-Adenosyl-L-homocysteine (R09736, EC 2.1.1.163). Catalysed by demethylmenaquinone methyltransferase / 2-methoxy-6-polyprenyl-1,4-benzoquinol methylase: ubiE.
* 2-Polyprenyl-6-methoxyphenol => 2-Methoxy-6-all-trans-polyprenyl-1,4-benzoquinol. 2-Polyprenyl-6-methoxyphenol + Oxygen <=> 2-Methoxy-6-all-trans-polyprenyl-1,4-benzoquinol + H2O (R12658, EC 1.14.13.-). Catalysed by 2-octaprenyl-6-methoxyphenol hydroxylase: OF122_00680, OF122_10710.
* Coproporphyrin III => Fe-coproporphyrin III. Fe-coproporphyrin III + 2 H+ <=> Coproporphyrin III + Fe2+ (R11329, EC 4.99.1.9). Catalysed by protoporphyrin/coproporphyrin ferrochelatase: hemH.
* L-Formylkynurenine => L-Kynurenine. L-Formylkynurenine + H2O <=> Formate + L-Kynurenine (R01959, EC 3.5.1.9). Catalysed by arylformamidase: OF122_01460.
* Glycine => 5-Aminolevulinate. Succinyl-CoA + Glycine <=> 5-Aminolevulinate + CoA + CO2 (R00830, EC 2.3.1.37). Catalysed by 5-aminolevulinate synthase: hemA (OF122_16410).
* Sirohydrochlorin => Siroheme. Siroheme + 2 H+ <=> Fe2+ + Sirohydrochlorin (R02864, EC 4.99.1.4). Catalysed by uroporphyrin-III C-methyltransferase / precorrin-2 dehydrogenase / sirohydrochlorin ferrochelatase: cysG.
* 7,8-Dihydroneopterin => 6-(Hydroxymethyl)-7,8-dihydropterin. 7,8-Dihydroneopterin <=> Glycolaldehyde + 6-(Hydroxymethyl)-7,8-dihydropterin (R03504, EC 4.1.2.25). Catalysed by 7,8-dihydroneopterin aldolase/epimerase/oxygenase: folB (OF122_09495).
* 6-(Hydroxymethyl)-7,8-dihydropterin => Dihydropteroate. 6-(Hydroxymethyl)-7,8-dihydropterin + 4-Aminobenzoate <=> Dihydropteroate + H2O (R03066, EC 2.5.1.15). Catalysed by dihydropteroate synthase: folP (OF122_09500).
* 6-Hydroxymethyl-7,8-dihydropterin diphosphate => Dihydropteroate. 6-Hydroxymethyl-7,8-dihydropterin diphosphate + 4-Aminobenzoate <=> Diphosphate + Dihydropteroate (R03067, EC 2.5.1.15). Catalysed by dihydropteroate synthase: folP.
* Dihydropteroate => Dihydrofolate. ATP + Dihydropteroate + L-Glutamate <=> ADP + Orthophosphate + Dihydrofolate (R02237, EC 6.3.2.12, 6.3.2.17). Catalysed by dihydrofolate synthase / folylpolyglutamate synthase: OF122_19285.
* D-Glucose 1-phosphate => UDP-glucose. UTP + D-Glucose 1-phosphate <=> Diphosphate + UDP-glucose (R00289, EC 2.7.7.9). Catalysed by UTP--glucose-1-phosphate uridylyltransferase: galU (OF122_03890).
* UDP-glucose => UDP-glucuronate. UDP-glucose + H2O + 2 NAD+ <=> UDP-glucuronate + 2 NADH + 2 H+ (R00286, EC 1.1.1.22). Catalysed by UDPglucose 6-dehydrogenase: OF122_01595, OF122_13665.
* Thiamin monophosphate => Thiamine. Thiamin monophosphate + H2O <=> Thiamine + Orthophosphate (R02135, EC 3.1.3.1). Catalysed by alkaline phosphatase: OF122_14960.
* Thiamine => Thiamin diphosphate. ATP + Thiamine <=> AMP + Thiamin diphosphate (R00619, EC 2.7.6.2). Catalysed by thiamine pyrophosphokinase: OF122_04665.
* Coenzyme F420-0 => Coenzyme F420-1. Coenzyme F420-0 + GTP + L-Glutamate <=> Coenzyme F420-1 + GDP + Orthophosphate (R09399, EC 6.3.2.31). Catalysed by coenzyme F420-0:L-glutamate ligase / coenzyme F420-1:gamma-L-glutamate ligase: cofE (OF122_17155).
* Coenzyme F420-1 => Coenzyme F420. Coenzyme F420-1 + GTP + L-Glutamate <=> Coenzyme F420 + GDP + Orthophosphate (R09400, EC 6.3.2.34). Catalysed by coenzyme F420-0:L-glutamate ligase / coenzyme F420-1:gamma-L-glutamate ligase: cofE.
* 3-Aminopropanal => beta-Alanine. 3-Aminopropanal + NAD+ + H2O <=> beta-Alanine + NADH + H+ (R00904, EC 1.2.1.3). Catalysed by aldehyde dehydrogenase (NAD+): OF122_17685.
* 7,8-Dihydroneopterin 3'-triphosphate => 7,8-Dihydroneopterin. 7,8-Dihydroneopterin 3'-triphosphate + 3 H2O <=> 7,8-Dihydroneopterin + 3 Orthophosphate (R04620, EC 3.1.3.1). Catalysed by alkaline phosphatase: OF122_14960; alkaline phosphatase D: OF122_18385.
* Phylloquinone => Phylloquinol. Phylloquinone + NADH + H+ <=> Phylloquinol + NAD+ (R03816, EC 1.6.5.2). Catalysed by NAD(P)H dehydrogenase (quinone): OF122_17075; NAD(P)H dehydrogenase (quinone): OF122_05930.
* Heme => Heme O. Heme + H2O + trans,trans-Farnesyl diphosphate <=> Heme O + Diphosphate (R07411, EC 2.5.1.141). Catalysed by heme o synthase: OF122_15920.
* Heme O => Heme A. Heme O + H2O + 2 Acceptor <=> Heme A + 2 Reduced acceptor (R07412, EC 1.17.99.9). Catalysed by heme a synthase: OF122_11675.
* GTP => 7,8-Dihydroneopterin 3'-triphosphate. GTP + H2O <=> 7,8-Dihydroneopterin 3'-triphosphate + Formate (R00424, EC 3.5.4.16). Catalysed by GTP cyclohydrolase IA: folE (OF122_08825).
* 4-Methyl-5-(2-phosphooxyethyl)thiazole + 4-Amino-5-hydroxymethyl-2-methylpyrimidine diphosphate => Thiamin monophosphate. 4-Amino-5-hydroxymethyl-2-methylpyrimidine diphosphate + 4-Methyl-5-(2-phosphooxyethyl)thiazole <=> Diphosphate + Thiamin monophosphate (R03223, EC 2.5.1.3). Catalysed by thiamine-phosphate pyrophosphorylase: OF122_04405.
* Menaquinone => Menaquinol. Menaquinone + H+ + NADH <=> Menaquinol + NAD+ (R02964, EC 1.6.5.2). Catalysed by NAD(P)H dehydrogenase (quinone): OF122_17075; NAD(P)H dehydrogenase (quinone): OF122_05930.
* NAD+ => NADP+. ATP + NAD+ <=> ADP + NADP+ (R00104, EC 2.7.1.23). Catalysed by NAD+ kinase: OF122_08870.
* Tetrahydrofolate <=> THF-L-glutamate. ATP + Tetrahydrofolate + L-Glutamate <=> ADP + Orthophosphate + THF-L-glutamate (R00942, EC 6.3.2.17). Catalysed by dihydrofolate synthase / folylpolyglutamate synthase: OF122_19285.
* UDP-glucuronate <=> UDP-D-galacturonate (R01385, EC 5.1.3.6). Catalysed by UDP-glucuronate 4-epimerase: OF122_01600, OF122_01995.
* Enzyme N6-(dihydrolipoyl)lysine <=> Enzyme N6-(lipoyl)lysine. Enzyme N6-(dihydrolipoyl)lysine + NAD+ <=> Enzyme N6-(lipoyl)lysine + NADH + H+ (R07618, EC 1.8.1.4). Catalysed by dihydrolipoyl dehydrogenase: lpdA (OF122_01255), lpdA (OF122_10810).
* L-Methionine => S-Adenosyl-L-methionine. Orthophosphate + Diphosphate + S-Adenosyl-L-methionine <=> ATP + L-Methionine + H2O (R00177, EC 2.5.1.6). Catalysed by S-adenosylmethionine synthetase: metK (OF122_19030).
* Nicotinamide => Nicotinate. Nicotinamide + H2O <=> Nicotinate + Ammonia (R01268, EC 3.5.1.19). Catalysed by nicotinamidase/pyrazinamidase: pncA (OF122_07960).
* Nicotinate => Nicotinate D-ribonucleotide. Nicotinate D-ribonucleotide + Diphosphate + ADP + Orthophosphate <=> Nicotinate + 5-Phospho-alpha-D-ribose 1-diphosphate + ATP + H2O + H+ (R01724, EC 6.3.4.21). Catalysed by nicotinate phosphoribosyltransferase: pncB (OF122_07965).
* Cob(I)alamin => Cobamide coenzyme. ATP + Cob(I)alamin <=> Triphosphate + Cobamide coenzyme (R01492, EC 2.5.1.17). Catalysed by cob(I)alamin adenosyltransferase: OF122_02940; cob(I)alamin adenosyltransferase: cobO.
* L-Cysteine => [Enzyme]-S-sulfanylcysteine. [Enzyme]-cysteine + L-Cysteine <=> [Enzyme]-S-sulfanylcysteine + L-Alanine (R07460, EC 2.8.1.7). Catalysed by cysteine desulfurase: OF122_10030.
* THF-polyglutamate <=> THF-polyglutamate. ATP + THF-polyglutamate(n) + L-Glutamate <=> ADP + Orthophosphate + THF-polyglutamate(n+1) (R04241, EC 6.3.2.17). Catalysed by dihydrofolate synthase / folylpolyglutamate synthase: OF122_19285.

Other genes on the map:
* folK (OF122_09490): 2-amino-4-hydroxy-6-hydroxymethyldihydropteridine diphosphokinase [K00950; EC 2.7.6.3]
* OF122_14120: SCP2 sterol-binding domain-containing protein [K24843]

Modules complete in this genome:
* Adenine ribonucleotide biosynthesis, IMP => ADP,ATP (M00049)
* Pyrimidine ribonucleotide biosynthesis, UMP => UDP/UTP,CDP/CTP (M00052)
* NAD biosynthesis, aspartate => quinolinate => NAD (M00115)
* Glutathione biosynthesis, glutamate => glutathione (M00118)
* Coenzyme A biosynthesis, pantothenate => CoA (M00120)
* Lipoic acid biosynthesis, plants and bacteria, octanoyl-ACP => dihydrolipoyl-E2/H (M00881)
* Molybdenum cofactor biosynthesis, GTP => molybdenum cofactor (M00880)
* Cobalamin biosynthesis, aerobic, uroporphyrinogen III => precorrin 2 => cobyrinate a,c-diamide (M00925)
